De Novo Triacylglycerol Biosynthesis TG(22:0/8:0/16:0) (SMP0101126, PW102166)

Organism: Mus musculus
Category: Metabolic

Description
A triglyceride (TG, triacylglycerol, TAG, or triacylglyceride) is an ester derived from glycerol and three fatty acids. Triglycerides are the main constituents of body fat in humans and other animals, as well as vegetable fat. They are also present in the blood to enable the bidirectional transference of adipose fat and blood glucose from the liver, and are a major component of human skin oils (Wikipedia). De novo biosynthesis of triglycerides is also known as the phosphatidic acid pathway, and it is mainly associated with the liver and adipose tissue. All membrane-localized enzymes are coloured dark green in the image. First, dihydroxyacetone phosphate (or glycerone phosphate) from glycolysis is used by the cytosolic enzyme glycerol-3-phosphate dehydrogenase [NAD(+)] to synthesize sn-glycerol 3-phosphate. Second, the mitochondrial outer membrane enzyme glycerol-3-phosphate acyltransferase esterifies an acyl-group to the sn-1 position of sn-glycerol 3-phosphate to form 1-acyl-sn-glycerol 3-phosphate (lysophosphatidic acid or LPA). The next three steps are localized to the endoplasmic reticulum membrane. The enzyme 1-acyl-sn-glycerol-3-phosphate acyltransferase converts LPA into phosphatidic acid (1,2-diacyl-sn-glycerol 3-phosphate) by esterifying an acyl-group to the sn-2 position of the glycerol backbone. Next, magnesium-dependent phosphatidate phosphatase catalyzes the conversion of phosphatidic acid into diacylglycerol. Last, the enzyme diacylglycerol O-acyltransferase synthesizes triacylglycerol from diacylglycerol and a fatty acyl-CoA.

Reactions and transport
1. NADH + Dihydroxyacetone phosphate + Hydrogen Ion => NAD + Glycerol 3-phosphate; catalysed by Glycerol-3-phosphate dehydrogenase [NAD(+)], cytoplasmic (Gpd1)
2. Docosanoyl-CoA + Glycerol 3-phosphate => Coenzyme A + LPA(22:0/0:0); catalysed by Glycerol-3-phosphate acyltransferase 1, mitochondrial (Gpam)
3. Transport: LPA(22:0/0:0) [Mitochondrial Outer Membrane] => LPA(22:0/0:0) [Endoplasmic Reticulum Membrane]
4. Octanoyl-CoA + LPA(22:0/0:0) => Coenzyme A + PA(22:0/8:0); catalysed by 1-acyl-sn-glycerol-3-phosphate acyltransferase beta (Agpat2)
5. Water + PA(22:0/8:0) => DG(22:0/8:0/0:0) + Phosphate; catalysed by Phosphatidate phosphatase LPIN1 (Lpin1)
6. DG(22:0/8:0/0:0) + Palmityl-CoA => Coenzyme A + TG(22:0/8:0/16:0); catalysed by Diacylglycerol O-acyltransferase 1 (Dgat1)

Linked pathways
Glycolysis via Dihydroxyacetone phosphate

Proteins
Diacylglycerol O-acyltransferase 1 (Dgat1, Q9Z2A7); Glycerol-3-phosphate acyltransferase 1, mitochondrial (Gpam, Q61586); Phosphatidate phosphatase LPIN1 (Lpin1, Q91ZP3); 1-acyl-sn-glycerol-3-phosphate acyltransferase beta (Agpat2, Q8K3K7); Glycerol-3-phosphate dehydrogenase [NAD(+)], cytoplasmic (Gpd1, P13707)

Metabolites
Coenzyme A; DG(22:0/8:0/0:0); Dihydroxyacetone phosphate; Docosanoyl-CoA; Glycerol 3-phosphate; Hydrogen Ion; LPA(22:0/0:0); NAD; NADH; Octanoyl-CoA; PA(22:0/8:0); Palmityl-CoA; Phosphate; TG(22:0/8:0/16:0); Water